A KEGG organism pathway
Organism: Fusobacterium polymorphum (Prokaryotes > Bacteria > Fusobacteriota > Fusobacterium)
The steps and any description are KEGG's general ones. This genome's genes are matched to them by orthology.

## Reactions
Hydrogen sulfide => L-Cysteine. O-Acetyl-L-serine + Hydrogen sulfide <=> L-Cysteine + Acetate (R00897, EC 2.5.1.47). Catalysed by cysteine synthase: cysK_1 (ERS445057_00974), cysK_2 (ERS445057_01143), cysK_3 (ERS445057_02120).
Links Hydrogen sulfide and Sulfur. Hydrogen sulfide + NAD+ <=> Sulfur + NADH + H+ (R10419, EC 1.8.1.18). Catalysed by CoA-dependent NAD(P)H sulfur oxidoreductase: nox (ERS445057_01113).
Links Hydrogen sulfide and Sulfur. Hydrogen sulfide + NADP+ <=> Sulfur + NADPH + H+ (R10438, EC 1.8.1.18). Catalysed by CoA-dependent NAD(P)H sulfur oxidoreductase: nox.

## Other genes on the map
cysI_1 (ERS445057_01174): Sulfite reductase [NADPH] hemoprotein beta-component [K00392; EC 1.8.7.1]

The pathway described above: Sulfur cycle - Fusobacterium polymorphum
KEGG pathway fpol01320
Class: Pathway map

Sulfur is one of the six most common chemical elements CHNOPS that constitute living organisms. This map shows a biogeochemical cycle of sulfur compounds and how different microorganisms are responsible for chemical transformations under different environments including atmospheric, hydrospheric and lithospheric environments. Details of chemical reactions and responsible enzymes are shown in map00920 for Sulfur metabolism. Here chemical transformations are represented by KEGG modules, including sulfur reduction from elemental sulfur to hydrogen sulfide by sulfur-reducing bacteria and archaea, sulfide oxidation from hydrogen sulfide to elemental sulfur by sulfur-oxidizing phototrophs, sulfur oxidataion from thiosulfate to sulfate by sulfur-oxidizing chemotrophs, dissimilatory sulfate reduction by sulfate-reducing bacteria and archaea, and assimilatory sulfate reduction by both prokaryotes and eukaryotes excluding animals.

## Modules complete in this genome
Cysteine biosynthesis, serine => cysteine (M00021)
Sulfur reduction, sulfur => sulfide (M00986)
